Central Metabolism in an organism or community that the file does not name
Subsystem of SRR9219900.asm1 (Gibbons-Lab/2021_microbiome_course_data), a genome-scale metabolic model of an organism or community that the file does not name. It holds 7 reactions and 13 genes.
The model file names no subsystems; reactions are grouped by the subsystem or pathway that their identifiers have in BiGG, VMH, KEGG or MetaCyc, so a group may be only a fragment of its pathway.

- 3-Hydroxypropanal + H+ + NADH ⇌ 1,3-Propanediol + NAD+ in the cytosol. 1,3-propanediol dehydrogenase (EC 1.1.1.202), encoded by k141_194_5.
- FAD + Glycerol 3-phosphate ⇌ Dihydroxyacetone phosphate + FADH2 in the cytosol. Glycerol-3-phosphate dehydrogenase (FAD) (EC 1.1.5.3, 1.1.99.5), encoded by k141_39_87.
- Butanoyl-CoA ⇌ Isobutyryl-CoA in the cytosol. Isobutyryl-CoA mutase (EC 5.4.99.13), encoded by k141_162_54 or (k141_162_54 and k141_162_55).
- Myo-Inositol + NAD+ → 2-Inosose + H+ + NADH in the cytosol. Inositol 2-dehydrogenase (EC 1.1.1.18), encoded by k141_209_36.
- Acetoacetate + Succinyl-CoA ⇌ Acetoacetyl-CoA + Succinate in the cytosol. 3-oxoacid CoA-transferase (Succinyl-CoA: acetoacetate) (EC 2.8.3.5), encoded by k141_162_58 or (k141_93_53 and k141_93_54).
- 2 H+ [periplasm] + Menaquinone 8 [cytosol] + Succinate [cytosol] → Fumarate [cytosol] + 2 H+ [cytosol] + Menaquinol 8 [cytosol]. Fumarate reductase / succinate dehydrogenase (irreversible) (periplasmic, membrane potential dissipating), encoded by k141_85_20.
- ATP + Phosphate + Pyruvate → AMP + H+ + Phosphoenolpyruvate + Diphosphate in the cytosol. Pyruvate,phosphate dikinase. (EC 2.7.9.1), encoded by k141_198_49 or k141_44_97 or k141_49_2 or k141_95_31.

Genes: k141_194_5, k141_85_20, k141_39_87, k141_162_54, k141_162_55, k141_209_36, k141_162_58, k141_93_53, k141_93_54, k141_198_49, k141_44_97, k141_49_2, k141_95_31